Cardiolipin Biosynthesis CL(22:5(4Z,7Z,10Z,13Z,16Z)/16:1(9Z)/20:3(11Z,14Z,17Z)/16:0) (PW322577)

Organism: Mus musculus
Category: Metabolic
Propagated by homology from PW238605

Reactions among these elements
1. Dihydroxyacetone phosphate + NADH => Glycerol 3-phosphate + NAD; catalysed by Glycerol-3-phosphate dehydrogenase [NAD(+)], cytoplasmic (Gpd1)
2. Osbondoyl-CoA + Glycerol 3-phosphate => Coenzyme A + LysoPA(22:5(4Z,7Z,10Z,13Z,16Z)/0:0); catalysed by Glycerol-3-phosphate acyltransferase (Gpam)
3. LysoPA(22:5(4Z,7Z,10Z,13Z,16Z)/0:0) + Palmitoleyl-CoA => PA(22:5(4Z,7Z,10Z,13Z,16Z)/16:1(9Z)) + Coenzyme A; catalysed by 1-Acyl-sn-glycerol-3-phosphate acyltransferase epsilon (Agpat5)
4. Cytidine triphosphate + PA(22:5(4Z,7Z,10Z,13Z,16Z)/16:1(9Z)) => Pyrophosphate + CDP-DG(22:5(4Z,7Z,10Z,13Z,16Z)/16:1(9Z)); catalysed by Phosphatidate cytidylyltransferase 2 (Cds2)
5. CDP-DG(22:5(4Z,7Z,10Z,13Z,16Z)/16:1(9Z)) + Glycerol 3-phosphate => PGP(22:5(4Z,7Z,10Z,13Z,16Z)/16:1(9Z)) + Cytidine monophosphate; catalysed by CDP-diacylglycerol--glycerol-3-phosphate 3-phosphatidyltransferase, mitochondrial (Pgs1)

Proteins
Glycerol-3-phosphate dehydrogenase [NAD(+)], cytoplasmic (Gpd1, P13707); Glycerol-3-phosphate dehydrogenase [NAD(+)], cytoplasmic (Gpd1, Q5DTS5); 1-Acyl-sn-glycerol-3-phosphate acyltransferase epsilon (Agpat5, Q9D1E8); 1-acyl-sn-glycerol-3-phosphate acyltransferase epsilon (Agpat5, Q8CGN6); Phosphatidate cytidylyltransferase 2 (Cds2, Q99L43); Phosphatidate cytidylyltransferase 2 (Cds2, Q6NSU1); CDP-diacylglycerol--glycerol-3-phosphate 3-phosphatidyltransferase, mitochondrial (Pgs1, Q8BHF7); CDP-diacylglycerol--glycerol-3-phosphate 3-phosphatidyltransferase, mitochondrial (Pgs1, Q8R4R7); Phosphatidylglycerophosphatase and protein-tyrosine phosphatase 1 (Ptpmt1, Q66GT5); Phosphatidylglycerophosphatase and protein-tyrosine phosphatase 1 (Ptpmt1, Q9D622); Glycerol-3-phosphate acyltransferase; Cardiolipin synthase

Genes in the diagram
Gpam, Crls1

Metabolites
CDP-DG(22:5(4Z,7Z,10Z,13Z,16Z)/16:1(9Z)); Coenzyme A; Cytidine monophosphate; Cytidine triphosphate; Dihydroxyacetone phosphate; Glycerol 3-phosphate; Hydrogen Ion; LysoPA(22:5(4Z,7Z,10Z,13Z,16Z)/0:0); NAD; NADH; Osbondoyl-CoA; PA(22:5(4Z,7Z,10Z,13Z,16Z)/16:1(9Z)); Palmitoleyl-CoA; PG(16:0/16:0); PGP(22:5(4Z,7Z,10Z,13Z,16Z)/16:1(9Z)); Phosphate; Pyrophosphate; Water

Description
Cardiolipin (CL) is an important component of the inner mitochondrial membrane where it constitutes about 20% of the total lipid composition. It is essential for the optimal function of numerous enzymes that are involved in mitochondrial energy metabolism (Wikipedia). Cardiolipin biosynthesis occurs mainly in the mitochondria, but there also exists an alternative synthesis route for CDP-diacylglycerol that takes place in the endoplasmic reticulum. This second route may supplement this pathway. All membrane-localized enzymes are coloured dark green in the image. First, dihydroxyacetone phosphate (or glycerone phosphate) from glycolysis is used by the cytosolic enzyme glycerol-3-phosphate dehydrogenase [NAD(+)] to synthesize sn-glycerol 3-phosphate. Second, the mitochondrial outer membrane enzyme glycerol-3-phosphate acyltransferase esterifies an acyl-group to the sn-1 position of sn-glycerol 3-phosphate to form 1-acyl-sn-glycerol 3-phosphate (lysophosphatidic acid or LPA). Third, the enzyme 1-acyl-sn-glycerol-3-phosphate acyltransferase converts LPA into phosphatidic acid (PA or 1,2-diacyl-sn-glycerol 3-phosphate) by esterifying an acyl-group to the sn-2 position of the glycerol backbone. PA is then transferred to the inner mitochondrial membrane to continue cardiolipin synthesis. Fourth, magnesium-dependent phosphatidate cytidylyltransferase catalyzes the conversion of PA into CDP-diacylglycerol. Fifth, CDP-diacylglycerol--glycerol-3-phosphate 3-phosphatidyltransferase synthesizes phosphatidylglycerophosphate (PGP). Sixth, phosphatidylglycerophosphatase and protein-tyrosine phosphatase dephosphorylates PGP to form phosphatidylglycerol (PG). Last, cardiolipin synthase catalyzes the synthesis of cardiolipin by transferring a phosphatidyl group from a second CDP-diacylglycerol to PG. It requires a divalent metal cation cofactor.